S_typhimurium_LT2 (behzadk/ParaGEM): Transport, Outer Membrane Porin (part 1 of 2)
Organism: an organism or community that the file does not name
260 reactions and 16 genes.
The model file names no subsystems; reactions are grouped by the subsystem or pathway that their identifiers have in BiGG, VMH, KEGG or MetaCyc, so a group may be only a fragment of its pathway.

- (R)-Propane-1,2-diol [extracellular space] <=> (R)-Propane-1,2-diol [periplasm]. (R)-Propane-1,2-diol transport via diffusion (extracellular to periplasm), encoded by AAL19276_1 or AAL19933_1 or AAL20393_1 or AAL20490_1 or AAL21169_1.
- (S)-Propane-1,2-diol [extracellular space] <=> (S)-Propane-1,2-diol [periplasm]. (S)-Propane-1,2-diol transport via diffusion (extracellular to periplasm), encoded by AAL19276_1 or AAL19933_1 or AAL20393_1 or AAL20490_1 or AAL21169_1.
- 2',3'-Cyclic AMP [extracellular space] <=> 2',3'-Cyclic AMP [periplasm]. 23cAMP transport via diffusion (extracellular to periplasm), encoded by AAL19276_1 or AAL19933_1 or AAL20393_1 or AAL20490_1 or AAL20905_1 or AAL21169_1.
- 2',3'-Cyclic CMP [extracellular space] <=> 2',3'-Cyclic CMP [periplasm]. 23cCMP transport via diffusion (extracellular to periplasm), encoded by AAL19276_1 or AAL19933_1 or AAL20393_1 or AAL20490_1 or AAL20905_1 or AAL21169_1.
- 2',3'-Cyclic GMP [extracellular space] <=> 2',3'-Cyclic GMP [periplasm]. 23cGMP transport via diffusion (extracellular to periplasm), encoded by AAL19276_1 or AAL19933_1 or AAL20393_1 or AAL20490_1 or AAL20905_1 or AAL21169_1.
- 2',3'-Cyclic UMP [extracellular space] <=> 2',3'-Cyclic UMP [periplasm]. 23cUMP transport via diffusion (extracellular to periplasm), encoded by AAL19276_1 or AAL19933_1 or AAL20393_1 or AAL20490_1 or AAL20905_1 or AAL21169_1.
- 2,3-diaminopropionate [extracellular space] <=> 2,3-diaminopropionate [periplasm]. 2,3-diaminopropionate transport via diffusion, encoded by AAL19276_1 or AAL19933_1 or AAL20393_1 or AAL20490_1 or AAL20905_1 or AAL21169_1.
- D-Glycerate 2-phosphate [extracellular space] <=> D-Glycerate 2-phosphate [periplasm]. D Glycerate 2 phosphate transport via diffusion extracellular to periplasm, encoded by AAL19276_1 or AAL19347_1 or AAL20192_1 or AAL20393_1 or AAL21169_1.
- 3,4-Dihydroxyphenylacetaldehyde [extracellular space] <=> 3,4-Dihydroxyphenylacetaldehyde [periplasm]. Dihydroxyphenylacetaldehyde transport via diffusion (extracellular to periplasm), encoded by AAL19276_1 or AAL19933_1 or AAL20393_1 or AAL20490_1 or AAL20905_1 or AAL21169_1.
- 3'-AMP [extracellular space] <=> 3'-AMP [periplasm]. 3AMP transport via diffusion (extracellular to periplasm), encoded by AAL19276_1 or AAL19933_1 or AAL20393_1 or AAL20490_1 or AAL20905_1 or AAL21169_1.
- 3'-cmp [extracellular space] <=> 3'-cmp [periplasm]. 3CMP transport via diffusion (extracellular to periplasm), encoded by AAL19276_1 or AAL19933_1 or AAL20393_1 or AAL20490_1 or AAL20905_1 or AAL21169_1.
- 3'-GMP [extracellular space] <=> 3'-GMP [periplasm]. 3GMP transport via diffusion (extracellular to periplasm), encoded by AAL19276_1 or AAL19933_1 or AAL20393_1 or AAL20490_1 or AAL20905_1 or AAL21169_1.
- 3 Hydroxyphenylacetic acid [extracellular space] <=> 3 Hydroxyphenylacetic acid [periplasm]. 3 hydroxyphenylacetic acid transport via diffusion extracellular to periplasm, encoded by AAL19276_1 or AAL19347_1 or AAL19933_1 or AAL20192_1 or AAL20384_2 or AAL20393_1 or AAL20490_1 or AAL21169_1.
- 3-Hydroxypropanoate [extracellular space] <=> 3-Hydroxypropanoate [periplasm]. 3-hydroxypropionate transport via diffusion (extracellular to periplasm), encoded by AAL19276_1 or AAL19933_1 or AAL20393_1 or AAL20490_1 or AAL21169_1.
- L-alanine-D-glutamate-meso-2,6-diaminoheptanedioate [extracellular space] <=> L-alanine-D-glutamate-meso-2,6-diaminoheptanedioate [periplasm]. LalaDgluMdap (tripeptide) transport via diffusion (extracellular to periplasm), encoded by AAL19276_1 or AAL19933_1 or AAL20393_1 or AAL20490_1 or AAL20905_1 or AAL21169_1.
- 3-Phospho-D-glycerate [extracellular space] <=> 3-Phospho-D-glycerate [periplasm]. 3 Phospho D glycerate transport via diffusion extracellular to periplasm, encoded by AAL19276_1 or AAL19347_1 or AAL20192_1 or AAL20393_1 or AAL21169_1.
- 3'-UMP [extracellular space] <=> 3'-UMP [periplasm]. 3UMP transport via diffusion (extracellular to periplasm), encoded by AAL19276_1 or AAL19933_1 or AAL20393_1 or AAL20490_1 or AAL20905_1 or AAL21169_1.
- 4-Hydroxyphenylacetaldehyde [extracellular space] <=> 4-Hydroxyphenylacetaldehyde [periplasm]. 4-hydroxyphenylacetaldehyde transport via diffusion (extracellular to periplasm), encoded by AAL19276_1 or AAL19933_1 or AAL20393_1 or AAL20490_1 or AAL20905_1 or AAL21169_1.
- L-alanine-D-glutamate-meso-2,6-diaminoheptanedioate-D-alanine [extracellular space] <=> L-alanine-D-glutamate-meso-2,6-diaminoheptanedioate-D-alanine [periplasm]. LalaDgluMdapDala (pentapeptide) transport via diffusion (extracellular to periplasm), encoded by AAL19276_1 or AAL19933_1 or AAL20393_1 or AAL20490_1 or AAL20905_1 or AAL21169_1.
- 5-Dehydro-D-gluconate [extracellular space] <=> 5-Dehydro-D-gluconate [periplasm]. 5-Dehydro-D-gluconate transport via diffusion (extracellular to periplasm), encoded by AAL19276_1 or AAL19933_1 or AAL20393_1 or AAL20490_1 or AAL20905_1 or AAL21169_1.
- 5-Methylthio-D-ribose [extracellular space] <=> 5-Methylthio-D-ribose [periplasm]. 5-Methylthio-D-ribose transport via proton diffusion (extracellular to periplasm), encoded by AAL19276_1 or AAL19933_1 or AAL20393_1 or AAL20490_1 or AAL21169_1.
- 4-Aminobutanoate [extracellular space] <=> 4-Aminobutanoate [periplasm]. 4-aminobutyrate transport via diffusion (extracellular to periplasm), encoded by AAL19276_1 or AAL19933_1 or AAL20393_1 or AAL20490_1 or AAL20905_1 or AAL21169_1.
- Acetoacetate [extracellular space] <=> Acetoacetate [periplasm]. Acetoacetate transport via diffusion (extracellular to periplasm), encoded by AAL19276_1 or AAL19933_1 or AAL20393_1 or AAL20490_1 or AAL21169_1.
- Acetaldehyde [extracellular space] <=> Acetaldehyde [periplasm]. Acetaldehyde transport via diffusion (extracellular to periplasm), encoded by AAL19276_1 or AAL19933_1 or AAL20393_1 or AAL20490_1 or AAL20905_1 or AAL21169_1.
- N-Acetyl-D-galactosamine 1-phosphate [extracellular space] <=> N-Acetyl-D-galactosamine 1-phosphate [periplasm]. N-acetyl-D-galactosamine 1-phosphate transport via diffusion (extracellular to periplasm), encoded by AAL19276_1 or AAL19933_1 or AAL20393_1 or AAL20490_1 or AAL20905_1 or AAL21169_1.
- N-Acetyl-D-galactosamine [extracellular space] <=> N-Acetyl-D-galactosamine [periplasm]. N-acetyl-D-galactosamine transport via diffusion (extracellular to periplasm), encoded by AAL19276_1 or AAL19933_1 or AAL20393_1 or AAL20490_1 or AAL20905_1 or AAL21169_1.
- N-Acetyl-D-glucosamine 1-phosphate [extracellular space] <=> N-Acetyl-D-glucosamine 1-phosphate [periplasm]. N-acetyl-D-glucosamine 1-phosphate transport via diffusion (extracellular to periplasm), encoded by AAL19276_1 or AAL19933_1 or AAL20393_1 or AAL20490_1 or AAL20905_1 or AAL21169_1.
- N-Acetyl-D-glucosamine [extracellular space] <=> N-Acetyl-D-glucosamine [periplasm]. N-Acetyl-D-glucosamine transport via diffusion (extracellular to periplasm), encoded by AAL19276_1 or AAL19933_1 or AAL20393_1 or AAL20490_1 or AAL20905_1 or AAL21169_1.
- N-Acetyl-D-mannosamine [extracellular space] <=> N-Acetyl-D-mannosamine [periplasm]. N-acetyl-D-mannosamine transport via diffusion (extracellular to periplasm), encoded by AAL19276_1 or AAL19933_1 or AAL20393_1 or AAL20490_1 or AAL20905_1 or AAL21169_1.
- O-Acetyl-L-serine [extracellular space] <=> O-Acetyl-L-serine [periplasm]. O-Acetyl-L-serine transport via diffusion (extracellular to periplasm), encoded by AAL19276_1 or AAL19933_1 or AAL20393_1 or AAL20490_1 or AAL20905_1 or AAL21169_1.
- Acetate [extracellular space] <=> Acetate [periplasm]. Acetate transport via diffusion (extracellular to periplasm), encoded by AAL19239_1 or AAL19276_1 or AAL19933_1 or AAL20393_1 or AAL20490_1 or AAL20905_1 or AAL21169_1 or AAL22505_1.
- Adenine [extracellular space] <=> Adenine [periplasm]. Adenine transport via diffusion (extracellular to periplasm), encoded by AAL19276_1 or AAL19933_1 or AAL20393_1 or AAL20490_1 or AAL20905_1 or AAL21169_1.
- Agmatine [extracellular space] <=> Agmatine [periplasm]. Agmatine transport via diffusion (extracellular to periplasm), encoded by AAL19276_1 or AAL19933_1 or AAL20393_1 or AAL20490_1 or AAL20905_1 or AAL21169_1.
- 2-Oxoglutarate [extracellular space] <=> 2-Oxoglutarate [periplasm]. Alpha-ketoglutarate transport via diffusion (extracellular to periplasm), encoded by AAL19276_1 or AAL19933_1 or AAL20393_1 or AAL20490_1 or AAL20905_1 or AAL21169_1.
- D-Alanyl-D-alanine [extracellular space] <=> D-Alanyl-D-alanine [periplasm]. D-alanyl-D-alanine (DalaDala) transport via diffusion (extracellular to periplasm), encoded by AAL19276_1 or AAL19933_1 or AAL20393_1 or AAL20490_1 or AAL20905_1 or AAL21169_1.
- L-Alanine [extracellular space] <=> L-Alanine [periplasm]. L-alanine transport via diffusion (extracellular to periplasm), encoded by AAL19276_1 or AAL19933_1 or AAL20393_1 or AAL20490_1 or AAL20905_1 or AAL21169_1.
- Allantoin [extracellular space] <=> Allantoin [periplasm]. Allantoin transport via diffusion (extracellular to periplasm), encoded by AAL19276_1 or AAL19933_1 or AAL20393_1 or AAL20490_1 or AAL21169_1.
- AMP [extracellular space] <=> AMP [periplasm]. AMP transport via diffusion (extracellular to periplasm), encoded by AAL19276_1 or AAL19933_1 or AAL20393_1 or AAL20490_1 or AAL20905_1 or AAL21169_1.
- N-Acetyl-D-glucosamine(anhydrous)N-Acetylmuramic acid [extracellular space] <=> N-Acetyl-D-glucosamine(anhydrous)N-Acetylmuramic acid [periplasm]. GlcNAc-anhMurNAc transport via diffusion (extracellular to periplasm), encoded by AAL19276_1 or AAL19933_1 or AAL20393_1 or AAL20490_1 or AAL20905_1 or AAL21169_1.
- L-Arabinose [extracellular space] <=> L-Arabinose [periplasm]. L-arabinose transport via diffusion (extracellular to periplasm), encoded by AAL19276_1 or AAL19933_1 or AAL20393_1 or AAL20490_1 or AAL20905_1 or AAL21169_1.
- Arbutin [extracellular space] => Arbutin [periplasm]. Arbutin transport via diffusion (extracellular to periplasm), encoded by AAL19276_1 or AAL19933_1 or AAL20393_1 or AAL20490_1 or AAL21169_1.
- L-Arginine [extracellular space] <=> L-Arginine [periplasm]. L-arginine transport via diffusion (extracellular to periplasm), encoded by AAL19276_1 or AAL19933_1 or AAL20393_1 or AAL20490_1 or AAL20905_1 or AAL21169_1.
- L-Ascorbate [extracellular space] <=> L-Ascorbate [periplasm]. L-ascorbate transport via diffusion (extracellular to periplasm), encoded by AAL19276_1 or AAL19933_1 or AAL20393_1 or AAL20490_1 or AAL20905_1 or AAL21169_1.
- L-Asparagine [extracellular space] <=> L-Asparagine [periplasm]. L-asparagine transport via diffusion (extracellular to periplasm), encoded by AAL19276_1 or AAL19933_1 or AAL20393_1 or AAL20490_1 or AAL20905_1 or AAL21169_1.
- Arsenite [extracellular space] <=> Arsenite [periplasm]. Arsenite transport via diffusion (extracellular to periplasm), encoded by AAL19276_1 or AAL19933_1 or AAL20393_1 or AAL20490_1 or AAL20905_1 or AAL21169_1.
- L-Aspartate [extracellular space] <=> L-Aspartate [periplasm]. L-aspartate transport via diffusion (extracellular to periplasm), encoded by AAL19276_1 or AAL19933_1 or AAL20393_1 or AAL20490_1 or AAL20905_1 or AAL21169_1.
- Beta-Alanine [extracellular space] <=> Beta-Alanine [periplasm]. Beta-alanine transport via diffusion (extracellular to periplasm), encoded by AAL19276_1 or AAL19933_1 or AAL20393_1 or AAL20490_1 or AAL20905_1 or AAL21169_1.
- Butyrate (n-C4:0) [extracellular space] <=> Butyrate (n-C4:0) [periplasm]. Butyrate transport via diffusion (extracellular to periplasm), encoded by AAL19239_1 or AAL19276_1 or AAL19933_1 or AAL20393_1 or AAL20490_1 or AAL20905_1 or AAL21169_1 or AAL22505_1.
- Calcium [extracellular space] <=> Calcium [periplasm]. Calcium (Ca+2) transport via diffusion (extracellular to periplasm) (EC 3.6.3.8), encoded by AAL19239_1 or AAL19276_1 or AAL19933_1 or AAL20393_1 or AAL20490_1 or AAL20905_1 or AAL21169_1 or AAL22505_1.
- Cadmium [extracellular space] <=> Cadmium [periplasm]. Cadmium (Cd+2) transport via diffusion (extracellular to periplasm), encoded by AAL19239_1 or AAL19276_1 or AAL19933_1 or AAL20393_1 or AAL20490_1 or AAL20905_1 or AAL21169_1 or AAL22505_1.
- Cys-Gly [extracellular space] <=> Cys-Gly [periplasm]. L-Cysteinylglycine transport via diffusion (extracellular to periplasm), encoded by AAL19276_1 or AAL19933_1 or AAL20393_1 or AAL20490_1 or AAL20905_1 or AAL21169_1.
- Choline [extracellular space] <=> Choline [periplasm]. Choline transport via diffusion (extracellular to periplasm), encoded by AAL19276_1 or AAL19933_1 or AAL20393_1 or AAL20490_1 or AAL20905_1 or AAL21169_1.
- N,N'-diacetylchitobiose [extracellular space] <=> N,N'-diacetylchitobiose [periplasm]. Chitobiose transport via diffusion (extracellular to periplasm), encoded by AAL19276_1 or AAL19933_1 or AAL20393_1 or AAL20490_1 or AAL21169_1.
- Citrate [extracellular space] <=> Citrate [periplasm]. Citrate transport via diffusion (extracellular to periplasm), encoded by AAL19276_1 or AAL19933_1 or AAL20393_1 or AAL20490_1 or AAL21169_1.
- Cellobiose [extracellular space] <=> Cellobiose [periplasm]. Cellobiose transport transport via diffusion extracellular to periplasm, encoded by AAL19276_1 or AAL19347_1 or AAL19933_1 or AAL20192_1 or AAL20384_2 or AAL20393_1 or AAL20490_1 or AAL21169_1.
- Cellobiose [periplasm] => Cellobiose [cytosol]. Cellobiose transport via permease, no gene assigned.
- Chloride [extracellular space] <=> Chloride [periplasm]. Chloride (Cl-1) transport via diffusion (extracellular to periplasm), encoded by AAL19239_1 or AAL19276_1 or AAL19933_1 or AAL20393_1 or AAL20490_1 or AAL20905_1 or AAL21169_1 or AAL22505_1.
- CMP [extracellular space] <=> CMP [periplasm]. CMP transport via diffusion (extracellular to periplasm), encoded by AAL19276_1 or AAL19933_1 or AAL20393_1 or AAL20490_1 or AAL20905_1 or AAL21169_1.
- Chloramphenicol [extracellular space] <=> Chloramphenicol [periplasm]. Chloramphenicol transport via diffusion (extracellular to periplasm), encoded by AAL19276_1 or AAL19933_1 or AAL20393_1 or AAL20490_1 or AAL21169_1.
- CO2 [extracellular space] <=> CO2 [periplasm]. CO2 transport via diffusion (extracellular to periplasm), encoded by AAL19239_1 or AAL19276_1 or AAL19933_1 or AAL20393_1 or AAL20490_1 or AAL20905_1 or AAL21169_1 or AAL22505_1.
- Co2+ [extracellular space] <=> Co2+ [periplasm]. Cobalt (Co+2) transport via diffusion (extracellular to periplasm), encoded by AAL19239_1 or AAL19276_1 or AAL19933_1 or AAL20393_1 or AAL20490_1 or AAL20905_1 or AAL21169_1 or AAL22505_1.
- L-Carnitine [extracellular space] <=> L-Carnitine [periplasm]. L-carnitine transport via diffusion (extracellular to periplasm), encoded by AAL19276_1 or AAL19933_1 or AAL20393_1 or AAL20490_1 or AAL20905_1 or AAL21169_1.
- Cytosine [extracellular space] <=> Cytosine [periplasm]. Cytosine transport via diffusion (extracellular to periplasm), encoded by AAL19276_1 or AAL19933_1 or AAL20393_1 or AAL20490_1 or AAL20905_1 or AAL21169_1.
- Cu2+ [extracellular space] <=> Cu2+ [periplasm]. Copper (Cu+2) transport via diffusion (extracellular to periplasm), encoded by AAL19239_1 or AAL19276_1 or AAL19933_1 or AAL20393_1 or AAL20490_1 or AAL20905_1 or AAL21169_1 or AAL22505_1.
- Cu+ [extracellular space] <=> Cu+ [periplasm]. Copper (Cu+1) transport via diffusion (extracellular to periplasm), encoded by AAL19239_1 or AAL19276_1 or AAL19933_1 or AAL20393_1 or AAL20490_1 or AAL20905_1 or AAL21169_1 or AAL22505_1.
- Hydrogen cyanide [extracellular space] <=> Hydrogen cyanide [periplasm]. Cyanide transport via diffusion (extracellular to periplasm), encoded by AAL19276_1 or AAL19933_1 or AAL20393_1 or AAL20490_1 or AAL20905_1 or AAL21169_1.
- Cyanate [extracellular space] <=> Cyanate [periplasm]. Cyanate transport via diffusion (extracellular to periplasm), encoded by AAL19276_1 or AAL19933_1 or AAL20393_1 or AAL20490_1 or AAL20905_1 or AAL21169_1.
- D-Cysteine [extracellular space] <=> D-Cysteine [periplasm]. D-cysteine transport via diffusion (extracellular to periplasm), encoded by AAL19276_1 or AAL19933_1 or AAL20393_1 or AAL20490_1 or AAL20905_1 or AAL21169_1.
- L-Cysteine [extracellular space] <=> L-Cysteine [periplasm]. L-cysteine transport via diffusion (extracellular to periplasm), encoded by AAL19276_1 or AAL19933_1 or AAL20393_1 or AAL20490_1 or AAL20905_1 or AAL21169_1.
- Cytidine [extracellular space] <=> Cytidine [periplasm]. Cytidine transport via diffusion (extracellular to periplasm), encoded by AAL19276_1 or AAL19933_1 or AAL20393_1 or AAL20490_1 or AAL20905_1 or AAL21169_1.
- D-Alanine [extracellular space] <=> D-Alanine [periplasm]. D-Alanine transport via diffusion (extracellular to periplasm), encoded by AAL19276_1 or AAL19933_1 or AAL20393_1 or AAL20490_1 or AAL20905_1 or AAL21169_1.
- DAMP [extracellular space] <=> DAMP [periplasm]. DAMP transport via diffusion (extracellular to periplasm), encoded by AAL19276_1 or AAL19933_1 or AAL20393_1 or AAL20490_1 or AAL20905_1 or AAL21169_1.
- 1,5-Diaminopentane [extracellular space] <=> 1,5-Diaminopentane [periplasm]. 1,5-Diaminopentane transport via diffusion (extracellular to periplasm), encoded by AAL19276_1 or AAL19933_1 or AAL20393_1 or AAL20490_1 or AAL20905_1 or AAL21169_1.
- D Arabinose [extracellular space] <=> D Arabinose [periplasm]. D-arabinose transport via diffusion (extracellular to periplasm), encoded by AAL19276_1 or AAL19347_1 or AAL19933_1 or AAL20192_1 or AAL20384_2 or AAL20393_1 or AAL20490_1 or AAL21169_1.
- Decanoate (n-C10:0) [extracellular space] <=> Decanoate (n-C10:0) [periplasm]. Decanoate transport via diffusion (extracellular to periplasm), encoded by AAL19276_1 or AAL19933_1 or AAL20393_1 or AAL20490_1 or AAL20905_1 or AAL21169_1.
- DCMP [extracellular space] <=> DCMP [periplasm]. DCMP transport via diffusion (extracellular to periplasm), encoded by AAL19276_1 or AAL19933_1 or AAL20393_1 or AAL20490_1 or AAL20905_1 or AAL21169_1.
- 2-Dehydro-3-deoxy-D-gluconate [extracellular space] <=> 2-Dehydro-3-deoxy-D-gluconate [periplasm]. 2-dehydro-3-deoxy-D-gluconate transport via diffusion (extracellular to periplasm), encoded by AAL19276_1 or AAL19933_1 or AAL20393_1 or AAL20490_1 or AAL20905_1 or AAL21169_1.
- DGMP [extracellular space] <=> DGMP [periplasm]. DGMP transport via diffusion (extracellular to periplasm), encoded by AAL19276_1 or AAL19933_1 or AAL20393_1 or AAL20490_1 or AAL20905_1 or AAL21169_1.
- Deoxyguanosine [extracellular space] <=> Deoxyguanosine [periplasm]. Deoxyguanosine transport via diffusion (extracellular to periplasm), encoded by AAL19276_1 or AAL19933_1 or AAL20393_1 or AAL20490_1 or AAL20905_1 or AAL21169_1.
- Dihydroxyacetone [extracellular space] <=> Dihydroxyacetone [periplasm]. Dihydroxyacetone transport via diffusion (extracellular to periplasm), encoded by AAL19276_1 or AAL19933_1 or AAL20393_1 or AAL20490_1 or AAL20905_1 or AAL21169_1.
- DIMP [extracellular space] <=> DIMP [periplasm]. DIMP transport via diffusion (extracellular to periplasm), encoded by AAL19276_1 or AAL19933_1 or AAL20393_1 or AAL20490_1 or AAL20905_1 or AAL21169_1.
- Deoxyinosine [extracellular space] <=> Deoxyinosine [periplasm]. Deoxyinosine transport via diffusion (extracellular to periplasm), encoded by AAL19276_1 or AAL19933_1 or AAL20393_1 or AAL20490_1 or AAL20905_1 or AAL21169_1.
- D-Lactate [extracellular space] <=> D-Lactate [periplasm]. D-lactate transport via diffusion (extracellular to periplasm), encoded by AAL19276_1 or AAL19933_1 or AAL20393_1 or AAL20490_1 or AAL20905_1 or AAL21169_1.
- Dimethyl sulfoxide [extracellular space] <=> Dimethyl sulfoxide [periplasm]. Dimethyl sulfoxide transport via diffusion (extracellular to periplasm), encoded by AAL19276_1 or AAL19933_1 or AAL20393_1 or AAL20490_1 or AAL20905_1 or AAL21169_1.
- Dimethyl sulfide [extracellular space] <=> Dimethyl sulfide [periplasm]. Dimethyl sulfide transport via diffusion (extracellular to periplasm), encoded by AAL19276_1 or AAL19933_1 or AAL20393_1 or AAL20490_1 or AAL20905_1 or AAL21169_1.
- Dopamine [extracellular space] <=> Dopamine [periplasm]. Dopamine transport via diffusion (extracellular to periplasm), encoded by AAL19276_1 or AAL19933_1 or AAL20393_1 or AAL20490_1 or AAL20905_1 or AAL21169_1.
- Doxorubicin [extracellular space] <=> Doxorubicin [periplasm]. Doxorubicin transport via diffusion (extracellular to periplasm), encoded by AAL19276_1 or AAL19933_1 or AAL20393_1 or AAL20490_1 or AAL21169_1.
- Deoxyribose [extracellular space] <=> Deoxyribose [periplasm]. Deoxyribose transport via diffusion extracellular to periplasm, encoded by AAL19276_1 or AAL19347_1 or AAL20192_1 or AAL20393_1 or AAL21169_1.
- D-Serine [extracellular space] <=> D-Serine [periplasm]. D-serine transport via diffusion (extracellular to periplasm), encoded by AAL19276_1 or AAL19933_1 or AAL20393_1 or AAL20490_1 or AAL20905_1 or AAL21169_1.
- DTMP [extracellular space] <=> DTMP [periplasm]. DTMP transport via diffusion (extracellular to periplasm), encoded by AAL19276_1 or AAL19933_1 or AAL20393_1 or AAL20490_1 or AAL20905_1 or AAL21169_1.
- DUMP [extracellular space] <=> DUMP [periplasm]. DUMP transport via diffusion (extracellular to periplasm), encoded by AAL19276_1 or AAL19933_1 or AAL20393_1 or AAL20490_1 or AAL20905_1 or AAL21169_1.
- Ethanolamine [extracellular space] <=> Ethanolamine [periplasm]. Ethanolamine transport via diffusion (extracellular), encoded by AAL19276_1 or AAL19933_1 or AAL20393_1 or AAL20490_1 or AAL20905_1 or AAL21169_1.
- Ethanol [extracellular space] <=> Ethanol [periplasm]. Ethanol transport via diffusion (extracellular to periplasm), encoded by AAL19239_1 or AAL19276_1 or AAL19933_1 or AAL20393_1 or AAL20490_1 or AAL20905_1 or AAL21169_1 or AAL22505_1.
- D-Fructose 6-phosphate [extracellular space] <=> D-Fructose 6-phosphate [periplasm]. Fructose 6-phosphate transport via diffusion (extracellular to periplasm), encoded by AAL19276_1 or AAL19933_1 or AAL20393_1 or AAL20490_1 or AAL20905_1 or AAL21169_1.
- Formaldehyde [extracellular space] <=> Formaldehyde [periplasm]. Formaldehyde transport via diffusion (extracellular to periplasm), encoded by AAL19276_1 or AAL19933_1 or AAL20393_1 or AAL20490_1 or AAL20905_1 or AAL21169_1.
- Fe2+ [extracellular space] <=> Fe2+ [periplasm]. Iron (II) transport via diffusion (extracellular to periplasm), encoded by AAL19239_1 or AAL19276_1 or AAL19933_1 or AAL20393_1 or AAL20490_1 or AAL20905_1 or AAL21169_1 or AAL22505_1.
- Fe3+ [extracellular space] <=> Fe3+ [periplasm]. Iron (III) transport via diffusion (extracellular to periplasm), encoded by AAL19239_1 or AAL19276_1 or AAL19933_1 or AAL20393_1 or AAL20490_1 or AAL20905_1 or AAL21169_1 or AAL22505_1.
- Formamide [extracellular space] <=> Formamide [periplasm]. Formamide transport via diffusion extracellular to periplasm, encoded by AAL19276_1 or AAL19347_1 or AAL20192_1 or AAL20393_1 or AAL21169_1.
- Formate [extracellular space] <=> Formate [periplasm]. Formate transport via diffusion (extracellular to periplasm), encoded by AAL19239_1 or AAL19276_1 or AAL19933_1 or AAL20393_1 or AAL20490_1 or AAL20905_1 or AAL21169_1 or AAL22505_1.
- Fructoselysine [extracellular space] <=> Fructoselysine [periplasm]. Fructoselysine transporter via diffusion (extracellular), encoded by AAL19276_1 or AAL19933_1 or AAL20393_1 or AAL20490_1 or AAL20905_1 or AAL21169_1.
- D-Fructose [extracellular space] <=> D-Fructose [periplasm]. D-fructose transport via diffusion (extracellular to periplasm), encoded by AAL19276_1 or AAL19933_1 or AAL20393_1 or AAL20490_1 or AAL20905_1 or AAL21169_1.
- D-Fructuronate [extracellular space] <=> D-Fructuronate [periplasm]. D-fructuronate transport via diffusion (extracellular), encoded by AAL19276_1 or AAL19933_1 or AAL20393_1 or AAL20490_1 or AAL20905_1 or AAL21169_1.
- L-Fucose [extracellular space] <=> L-Fucose [periplasm]. L-fucose transport via diffusion (extracellular to periplasm), encoded by AAL19276_1 or AAL19933_1 or AAL20393_1 or AAL20490_1 or AAL20905_1 or AAL21169_1.
- Fumarate [extracellular space] <=> Fumarate [periplasm]. Fumarate transport via diffusion (extracellular to periplasm), encoded by AAL19276_1 or AAL19933_1 or AAL20393_1 or AAL20490_1 or AAL20905_1 or AAL21169_1.
- Fusidic acid [extracellular space] <=> Fusidic acid [periplasm]. Fusidic acid transport via diffusion (extracellular to periplasm), encoded by AAL19276_1 or AAL19933_1 or AAL20393_1 or AAL20490_1 or AAL21169_1.
- D-Glucose 1-phosphate [extracellular space] <=> D-Glucose 1-phosphate [periplasm]. D-glucose 1-phosphate transport via diffusion, encoded by AAL19276_1 or AAL19933_1 or AAL20393_1 or AAL20490_1 or AAL20905_1 or AAL21169_1.
- Sn-Glycero-3-phosphocholine [extracellular space] <=> Sn-Glycero-3-phosphocholine [periplasm]. Glycero-3-phosphocholine transport via diffusion (extracellular to periplasm), encoded by AAL19276_1 or AAL19933_1 or AAL20393_1 or AAL20490_1 or AAL20905_1 or AAL21169_1.
- Sn-Glycero-3-phosphoethanolamine [extracellular space] <=> Sn-Glycero-3-phosphoethanolamine [periplasm]. Glycero-3-phosphoethanolamine transport via diffusion (extracellular to periplasm), encoded by AAL19276_1 or AAL19933_1 or AAL20393_1 or AAL20490_1 or AAL20905_1 or AAL21169_1.
- Glycerophosphoglycerol [extracellular space] <=> Glycerophosphoglycerol [periplasm]. Glycerophoglycerol transport via diffusion (extracellular to periplasm), encoded by AAL19276_1 or AAL19933_1 or AAL20393_1 or AAL20490_1 or AAL20905_1 or AAL21169_1.
- Sn-Glycero-3-phospho-1-inositol [extracellular space] <=> Sn-Glycero-3-phospho-1-inositol [periplasm]. Glycero-3-phospho-1-inositol transport via diffusion (extracellular to periplasm), encoded by AAL19276_1 or AAL19933_1 or AAL20393_1 or AAL20490_1 or AAL20905_1 or AAL21169_1.
- Glycerophosphoserine [extracellular space] <=> Glycerophosphoserine [periplasm]. Glycerophosphserine transport via diffusion (extracellular to periplasm), encoded by AAL19276_1 or AAL19933_1 or AAL20393_1 or AAL20490_1 or AAL20905_1 or AAL21169_1.
- D-Glucose 6-phosphate [extracellular space] <=> D-Glucose 6-phosphate [periplasm]. Glucose 6-phosphate transport via diffusion (extracellular to periplasm), encoded by AAL19276_1 or AAL19933_1 or AAL20393_1 or AAL20490_1 or AAL20905_1 or AAL21169_1.
- Alpha-D-Galactose 1-phosphate [extracellular space] <=> Alpha-D-Galactose 1-phosphate [periplasm]. D-galactose 1-phosphate transport via diffusion (extracellular to periplasm), encoded by AAL19276_1 or AAL19933_1 or AAL20393_1 or AAL20490_1 or AAL20905_1 or AAL21169_1.
- Beta D-Galactose [extracellular space] <=> Beta D-Galactose [periplasm]. Beta D-galactose transport via diffusion (extracellular to periplasm), encoded by AAL19276_1 or AAL19933_1 or AAL20393_1 or AAL20490_1 or AAL20905_1 or AAL21169_1.
- L-Galactonate [extracellular space] <=> L-Galactonate [periplasm]. L-galactonate transport via diffusion (extracellular to periplasm), encoded by AAL19276_1 or AAL19933_1 or AAL20393_1 or AAL20490_1 or AAL20905_1 or AAL21169_1.
- D-Galactonate [extracellular space] <=> D-Galactonate [periplasm]. D-galactonate transport via diffusion (extracellular to periplasm), encoded by AAL19276_1 or AAL19933_1 or AAL20393_1 or AAL20490_1 or AAL20905_1 or AAL21169_1.
- D-Galactarate [extracellular space] <=> D-Galactarate [periplasm]. D-galactarte transport via diffusion (extracellular to periplasm), encoded by AAL19276_1 or AAL19933_1 or AAL20393_1 or AAL20490_1 or AAL20905_1 or AAL21169_1.
- D-Galactose [extracellular space] <=> D-Galactose [periplasm]. D-galactose transport via diffusion (extracellular to periplasm), encoded by AAL19276_1 or AAL19933_1 or AAL20393_1 or AAL20490_1 or AAL20905_1 or AAL21169_1.
- Galactitol [extracellular space] <=> Galactitol [periplasm]. Galactitol transport via diffusion (extracellular to periplasm), encoded by AAL19276_1 or AAL19933_1 or AAL20393_1 or AAL20490_1 or AAL20905_1 or AAL21169_1.
- D-Galacturonate [extracellular space] <=> D-Galacturonate [periplasm]. D-galacturonate transport via diffusion (extracellular to periplasm), encoded by AAL19239_1 or AAL19276_1 or AAL19933_1 or AAL20393_1 or AAL20490_1 or AAL20905_1 or AAL21169_1 or AAL22505_1.
- D-Glucosamine 6-phosphate [extracellular space] <=> D-Glucosamine 6-phosphate [periplasm]. D-glucosamine 6-phosphate transport via diffusion (extracellular to periplasm), encoded by AAL19276_1 or AAL19933_1 or AAL20393_1 or AAL20490_1 or AAL20905_1 or AAL21169_1.
- D-Glucosamine [extracellular space] <=> D-Glucosamine [periplasm]. D-glucosamine transport via diffusion (extracellular to periplasm), encoded by AAL19276_1 or AAL19933_1 or AAL20393_1 or AAL20490_1 or AAL20905_1 or AAL21169_1.
- Gamma-butyrobetaine [extracellular space] <=> Gamma-butyrobetaine [periplasm]. Gamma-butyrobetaine transport via diffusion (extracellular to periplasm), encoded by AAL19276_1 or AAL19933_1 or AAL20393_1 or AAL20490_1 or AAL21169_1.
- GDP [extracellular space] <=> GDP [periplasm]. GDP transport via diffusion (extracellular to periplasm), encoded by AAL19276_1 or AAL19933_1 or AAL20393_1 or AAL20490_1 or AAL20905_1 or AAL21169_1.
- D-Gluconate [extracellular space] <=> D-Gluconate [periplasm]. D-gluconate transport via diffusion (extracellular to periplasm), encoded by AAL19276_1 or AAL19933_1 or AAL20393_1 or AAL20490_1 or AAL20905_1 or AAL21169_1.
- D-Glucarate [extracellular space] <=> D-Glucarate [periplasm]. D-glucarate transport via diffusion (extracellular to periplasm), encoded by AAL19276_1 or AAL19933_1 or AAL20393_1 or AAL20490_1 or AAL20905_1 or AAL21169_1.
- D-Glucose [extracellular space] <=> D-Glucose [periplasm]. Glucose transport via diffusion (extracellular to periplasm), encoded by AAL19276_1 or AAL19933_1 or AAL20393_1 or AAL20490_1 or AAL20905_1 or AAL21169_1 or AAL23055_1.
- D-Glucuronate 1-phosphate [extracellular space] <=> D-Glucuronate 1-phosphate [periplasm]. D-glucuronate 1-phosphate transport via diffusion (extracellular to periplasm), encoded by AAL19276_1 or AAL19933_1 or AAL20393_1 or AAL20490_1 or AAL20905_1 or AAL21169_1.
- D-Glucuronate [extracellular space] <=> D-Glucuronate [periplasm]. D-glucuronat transport via diffusion (extracellular to periplasm), encoded by AAL19239_1 or AAL19276_1 or AAL19933_1 or AAL20393_1 or AAL20490_1 or AAL20905_1 or AAL21169_1 or AAL22505_1.